Reactions with no subsystem in Clostridium botulinum (strain Loch Maree / Type A3) (part 4 of 5)
Subsystem of Path2Models BMID000000141843, a genome-scale metabolic model of Clostridium botulinum (strain Loch Maree / Type A3). It holds 643 reactions and 433 genes.

407. D-Glucose-1-phosphate phosphohydrolase (MNXR33042_i), EC 3.1.3.10
   H2O + alpha-D-glucose 1-phosphate(2-) ⇌ D-glucopyranose + phosphate  (intracellular)

408. MNXR37629_i, EC 2.4.1.1
   a long-linear glucan + phosphate ⇌ a long-linear glucan + alpha-D-glucose 1-phosphate(2-)  (intracellular)
   Genes: MetaCyc_GH05_2645_MONOMER

409. MNXR22346_i, EC 3.1.2.-
   H2O + 3-[(3aS,4S,5R,7aS)-5-hydroxy-7a-methyl-1-oxo-octahydro-1H-inden-4-yl]-3-oxopropanoyl-CoA ⇌ H(+) + 3-[(3aS,4S,5R,7aS)-5-hydroxy-7a-methyl-1-oxo-octahydro-1H-indene-4-carboxylate + acetyl-CoA(4-)  (intracellular)

410. MNXR62356_i, EC 3.4.16.-
   H(+) + a peptidoglycan tetramer with L,D cross-links (L-lys-D-Asn-L-Lys) + 4 D-alanine zwitterion + Undecaprenyl diphosphate ⇌ 2 a peptidoglycan dimer (tetrapeptide) + 3 H2O  (intracellular)
   Genes: MetaCyc_GH05_2307_MONOMER

411. UDP-N-acetylmuramoyl-L-alanyl-D-glutamyl-6-carboxy-L-lysyl-D-alanyl-D-alanine carboxypeptidase (MNXR60968_i), EC 3.4.17.8
   D-alanine zwitterion + UDP-N-acetylmuramoyl-L-alanyl-D-glutamyl-meso-2,6-diaminoheptanedioate-D-alanine(4-) ⇌ UDP-N-acetylmuramoyl-L-alanyl-D-glutamyl-6-carboxy-L-lysyl-D-alanyl-D-alanine + H2O  (intracellular)
   Genes: MetaCyc_GH05_670_MONOMER or MetaCyc_GH05_1140_MONOMER or MetaCyc_GH05_1508_MONOMER or MetaCyc_GH05_3015_MONOMER

412. MNXR62269_i, EC 2.7.8.-
   UDP-N-acetylmuramoyl-L-alanyl-D-glutamyl-6-carboxy-L-lysyl-D-alanyl-D-alanine + trans,octacis-decaprenyl phosphate ⇌ N-acetylmuramoyl-pentapeptide-diphospho-decaprenol + UMP(2-)  (intracellular)
   Genes: MetaCyc_GH05_1598_MONOMER

413. MNXR62270_i, EC 2.4.1.227
   H(+) + N-acetylglucosamine--N-acetylmuramyl-(pentapeptide) pyrophosphoryl-decaprenol + UDP ⇌ N-acetylmuramoyl-pentapeptide-diphospho-decaprenol + UDP-N-acetyl-alpha-D-glucosamine(2-)  (intracellular)
   Genes: MetaCyc_GH05_2797_MONOMER

414. MNXR62354_i, EC 2.4.1.227
   H(+) + N-acetylmuramoyl-L-alanyl-D-glutamyl-L-lysyl-D-alanine-diphosphoundecaprenyl-N-acetylglucosamine + UDP ⇌ N-acetylmuramoyl-L-alanyl-γ-D-glutamyl-L-lysyl- D-alanyl-diphosphoundecaprenol + UDP-N-acetyl-alpha-D-glucosamine(2-)  (intracellular)
   Genes: MetaCyc_GH05_2797_MONOMER

415. MNXR37391_i, EC 2.7.8.13
   ditrans,octacis-undecaprenyl phosphate + UDP-N-acetylmuramoyl-L-alanyl-γ-D-glutamyl-L-lysyl-D-alanine ⇌ N-acetylmuramoyl-L-alanyl-γ-D-glutamyl-L-lysyl- D-alanyl-diphosphoundecaprenol + UMP(2-)  (intracellular)
   Genes: MetaCyc_GH05_966_MONOMER or MetaCyc_GH05_1598_MONOMER

416. MNXR36198_i, EC 2.7.8.13
   UDP-N-acetylmuramoyl-L-alanyl-gamma-D-glutamyl-L-lysyl-D-alanyl-D-alanine(3-) + ditrans,octacis-undecaprenyl phosphate ⇌ undecaprenyldiphosphonato-N-acetylmuramoyl-L-alanyl-D-gamma-glutamyl-L-lysyl-D-alanyl-D-alanine + UMP(2-)  (intracellular)
   Genes: MetaCyc_GH05_966_MONOMER or MetaCyc_GH05_1598_MONOMER

417. MNXR61617_i, EC 2.7.8.6
   UMP(2-) + α-D-galactosyl-diphosphoundecaprenol ⇌ ditrans,octacis-undecaprenyl phosphate + UDP-alpha-D-galactose  (intracellular)
   Genes: MetaCyc_GH05_2724_MONOMER

418. MNXR35070_i, EC 3.4.17.14
   D-alanine zwitterion + UDP-N-acetylmuramoyl-L-alanyl-γ-D-glutamyl-L-lysyl-D-alanine ⇌ UDP-N-acetylmuramoyl-L-alanyl-gamma-D-glutamyl-L-lysyl-D-alanyl-D-alanine(3-) + H2O  (intracellular)
   Genes: MetaCyc_GH05_670_MONOMER or MetaCyc_GH05_1140_MONOMER or MetaCyc_GH05_1508_MONOMER or MetaCyc_GH05_3015_MONOMER

419. MNXR26369_i, EC 6.3.2.10
   H(+) + UDP-N-acetylmuramoyl-L-alanyl-gamma-D-glutamyl-L-lysyl-D-alanyl-D-alanine(3-) + ADP + phosphate ⇌ ATP + D-alanyl-D-alanine + UDP-N-acetylmuramoyl-L-alanyl-D-gamma-glutamyl-L-lysine(3-)  (intracellular)
   Genes: MetaCyc_GH05_1597_MONOMER

420. MNXR19855_i, EC 3.4.17.13
   D-alanine zwitterion + N-Acetyl-D-glucosaminyl-N-acetylmuramoyl-L-Ala-D-glutamyl-6-carboxy-L-lysine ⇌ N-Acetyl-D-glucosaminyl-N-acetylmuramoyl-L-Ala-D-glutamyl-6-carboxy-L-lysyl-D-alanine + H2O  (intracellular)
   Genes: MetaCyc_GH05_77_MONOMER or MetaCyc_GH05_2819_MONOMER

421. MNXR26737_i, EC 3.4.17.13
   H2O + L-alanyl-gamma-D-glutamyl-meso-diaminopimelate-D-alanine ⇌ L-alanyl-gamma-D-glutamyl-meso-diaminopimelate + D-alanine zwitterion  (intracellular)
   Genes: MetaCyc_GH05_77_MONOMER or MetaCyc_GH05_2819_MONOMER

422. MNXR21182_i
   4 H2O + 2 a peptidoglycan dimer (mycobacteria) ⇌ H(+) + a peptidoglycan with D,D cross-links (mycobacteria) + 4 D-alanine zwitterion + ω, mono-trans,octa-cis-decaprenyl diphosphate  (intracellular)
   Genes: MetaCyc_GH05_3130_MONOMER

423. MNXR21372_i, EC 2.4.1.-
   H(+) + ω, mono-trans,octa-cis-decaprenyl diphosphate + a peptidoglycan dimer (mycobacteria) ⇌ 2 N-acetylglucosamine--N-acetylmuramyl-(pentapeptide) pyrophosphoryl-decaprenol  (intracellular)
   Genes: MetaCyc_GH05_3130_MONOMER

424. MNXR21181_i
   4 H2O + 2 a peptidoglycan dimer (mycobacteria) ⇌ H(+) + a peptidoglycan with L,D cross-links (mycobacteria) + 4 D-alanine zwitterion + ω, mono-trans,octa-cis-decaprenyl diphosphate  (intracellular)

425. MNXR62358_i, EC 3.4.16.4
   H(+) + a peptidoglycan with D,D cross-link (E. faecium) + 4 D-alanine zwitterion + Undecaprenyl diphosphate ⇌ 2 a peptidoglycan dimer (E. faeciums) + 3 H2O  (intracellular)
   Genes: MetaCyc_GH05_670_MONOMER or MetaCyc_GH05_1140_MONOMER or MetaCyc_GH05_1508_MONOMER or MetaCyc_GH05_3015_MONOMER or MetaCyc_GH05_1896_MONOMER or MetaCyc_GH05_1902_MONOMER

426. MNXR62348_i, EC 3.4.16.4
   a peptidoglycan dimer (meso-diaminopimelate containing) + 2 H2O ⇌ a peptidoglycan with D,D cross-links (meso-diaminopimelate containing) + 2 D-alanine zwitterion + Undecaprenyl diphosphate  (intracellular)
   Genes: MetaCyc_GH05_670_MONOMER or MetaCyc_GH05_1140_MONOMER or MetaCyc_GH05_1508_MONOMER or MetaCyc_GH05_3015_MONOMER or MetaCyc_GH05_1896_MONOMER or MetaCyc_GH05_1902_MONOMER

427. MNXR62278_i, EC 3.4.16.4
   H(+) + a peptidoglycan with D,D cross-link (S. aureus) + 4 D-alanine zwitterion + Undecaprenyl diphosphate ⇌ 2 a peptidoglycan dimer (S. aureus) + 3 H2O  (intracellular)
   Genes: MetaCyc_GH05_670_MONOMER or MetaCyc_GH05_1140_MONOMER or MetaCyc_GH05_1508_MONOMER or MetaCyc_GH05_3015_MONOMER or MetaCyc_GH05_1896_MONOMER or MetaCyc_GH05_1902_MONOMER

428. MNXR19851_i, EC 3.4.16.4
   D-alanine zwitterion + a N-acetylglucosamine--N-acetylmuramyl-(tetrapeptide) pyrophosphoryl-undecaprenol ⇌ a lipid II + H2O  (intracellular)
   Genes: MetaCyc_GH05_670_MONOMER or MetaCyc_GH05_1140_MONOMER or MetaCyc_GH05_1508_MONOMER or MetaCyc_GH05_3015_MONOMER or MetaCyc_GH05_1896_MONOMER or MetaCyc_GH05_1902_MONOMER

429. MNXR61525_i, EC 2.4.1.129
   undecaprenyldiphosphonato-N-acetyl-(N-acetylglucosaminyl)muramoyl-L-alanyl-gamma-D-glutamyl-L-lysyl-D-alanyl-D-alanine + peptidoglycan ⇌ peptidoglycan + Undecaprenyl diphosphate  (intracellular)
   Genes: MetaCyc_GH05_3130_MONOMER

430. MNXR61699_i, EC 3.2.1.17
   H2O + peptidoglycan ⇌ N-acetyl-D-glucosamine + a peptidoglycan with cleaved N-acetyl-glucosamine  (intracellular)
   Genes: MetaCyc_GH05_1970_MONOMER

431. MNXR61806_i, EC 3.4.24.32, 3.5.1.28
   H2O + peptidoglycan ⇌ N-acetylmuramate + a peptide  (intracellular)
   Genes: MetaCyc_GH05_495_MONOMER or MetaCyc_GH05_3053_MONOMER or MetaCyc_GH05_3158_MONOMER or MetaCyc_GH05_3159_MONOMER or MetaCyc_GH05_1566_MONOMER or MetaCyc_GH05_1572_MONOMER or MetaCyc_GH05_3538_MONOMER

432. MNXR61805_i, EC 3.4.24.3, 3.4.24.7
   a peptide ⇌ a collagen  (intracellular)
   Genes: MetaCyc_GH05_1741_MONOMER

433. MNXR61807_i, EC 3.4.24.-, 3.4.24.55, 3.4.24.76, 3.4.24.77
   H2O + protein polypeptide chain ⇌ a peptide  (intracellular)
   Genes: MetaCyc_GH05_2409_MONOMER or MetaCyc_GH05_3656_MONOMER

434. MNXR61783_i, EC 3.4.21.83, 3.4.24.16, 3.4.24.70
   oligopeptide ⇌ a peptide  (intracellular)
   Genes: MetaCyc_GH05_2409_MONOMER or MetaCyc_GH05_3656_MONOMER

435. MNXR61742_i, EC 3.4.11.15, 3.4.11.20, 3.4.11.21, 3.4.11.3, 3.4.11.6, 3.4.18.1, 3.4.21.-, 3.4.21.1, 3.4.21.10, 3.4.21.100, 3.4.21.102, 3.4.21.103, 3.4.21.106, 3.4.21.107, 3.4.21.108, 3.4.21.109, 3.4.21.112, 3.4.21.117, 3.4.21.118, 3.4.21.12, 3.4.21.19, 3.4.21.2, 3.4.21.20, 3.4.21.25, 3.4.21.26, 3.4.21.3, 3.4.21.34, 3.4.21.35, 3.4.21.36, 3.4.21.37, 3.4.21.39, 3.4.21.4, 3.4.21.48, 3.4.21.49, 3.4.21.50, 3.4.21.53, 3.4.21.57, 3.4.21.59, 3.4.21.61, 3.4.21.62, 3.4.21.63, 3.4.21.64, 3.4.21.65, 3.4.21.66, 3.4.21.67, 3.4.21.70, 3.4.21.71, 3.4.21.76, 3.4.21.78, 3.4.21.79, 3.4.21.80, 3.4.21.81, 3.4.21.82, 3.4.21.90, 3.4.21.91, 3.4.21.92, 3.4.21.93, 3.4.21.94, 3.4.21.96, 3.4.21.97, 3.4.21.99, 3.4.22.1, 3.4.22.10, 3.4.22.15, 3.4.22.16, 3.4.22.2, 3.4.22.25, 3.4.22.27, 3.4.22.3, 3.4.22.30, 3.4.22.31, 3.4.22.32, 3.4.22.33, 3.4.22.34, 3.4.22.35, 3.4.22.37, 3.4.22.38, 3.4.22.39, 3.4.22.41, 3.4.22.42, 3.4.22.43, 3.4.22.44, 3.4.22.46, 3.4.22.47, 3.4.22.48, 3.4.22.50, 3.4.22.51, 3.4.22.52, 3.4.22.6, 3.4.22.67, 3.4.22.7, 3.4.22.8, 3.4.23.1, 3.4.23.12, 3.4.23.16, 3.4.23.18, 3.4.23.19, 3.4.23.2, 3.4.23.20, 3.4.23.21, 3.4.23.22, 3.4.23.23, 3.4.23.24, 3.4.23.25, 3.4.23.26, 3.4.23.28, 3.4.23.29, 3.4.23.3, 3.4.23.30, 3.4.23.31, 3.4.23.32, 3.4.23.34, 3.4.23.40, 3.4.23.41, 3.4.23.42, 3.4.23.44, 3.4.23.47, 3.4.23.49, 3.4.23.5, 3.4.24.1, 3.4.24.11, 3.4.24.12, 3.4.24.15, 3.4.24.17, 3.4.24.18, 3.4.24.20, 3.4.24.21, 3.4.24.22, 3.4.24.23, 3.4.24.24, 3.4.24.25, 3.4.24.26, 3.4.24.27, 3.4.24.28, 3.4.24.29, 3.4.24.30, 3.4.24.31, 3.4.24.33, 3.4.24.34, 3.4.24.35, 3.4.24.36, 3.4.24.37, 3.4.24.38, 3.4.24.39, 3.4.24.40, 3.4.24.41, 3.4.24.42, 3.4.24.43, 3.4.24.44, 3.4.24.45, 3.4.24.46, 3.4.24.47, 3.4.24.48, 3.4.24.49, 3.4.24.50, 3.4.24.51, 3.4.24.52, 3.4.24.53, 3.4.24.54, 3.4.24.6, 3.4.24.60, 3.4.24.61, 3.4.24.62, 3.4.24.63, 3.4.24.65, 3.4.24.66, 3.4.24.67, 3.4.24.69, 3.4.24.72, 3.4.24.73, 3.4.24.74, 3.4.24.78, 3.4.24.81, 3.4.24.83, 3.4.24.85, 3.4.25.1, 5.3.4.1
   protein polypeptide chain ⇌ a peptide  (intracellular)
   Genes: MetaCyc_GH05_2409_MONOMER or MetaCyc_GH05_3656_MONOMER or MetaCyc_GH05_1585_MONOMER or MetaCyc_GH05_2438_MONOMER or MetaCyc_GH05_3283_MONOMER or MetaCyc_GH05_3280_MONOMER or MetaCyc_GH05_2031_MONOMER or MetaCyc_GH05_3854_MONOMER

436. MNXR61739_i, EC 3.4.11.1, 3.4.11.14, 3.4.11.16, 3.4.11.9, 3.4.16.5, 3.4.17.1, 3.4.17.18, 3.4.17.19
   H2O + a peptide ⇌ an L-amino acid + a peptide  (intracellular)
   Genes: MetaCyc_GH05_2642_MONOMER or MetaCyc_GH05_2832_MONOMER or MetaCyc_GH05_3409_MONOMER or MetaCyc_GH05_600_MONOMER

437. MNXR37938_i, EC 3.4.19.-
   aspartate(1-) + an L-amino acid ⇌ β-aspartyl dipeptide + H2O  (intracellular)
   Genes: MetaCyc_GH05_3530_MONOMER

438. MNXR61741_i, EC 3.4.11.-, 3.4.11.13, 3.4.11.22, 3.4.11.23
   H2O + protein polypeptide chain ⇌ an L-amino acid + a peptide  (intracellular)
   Genes: MetaCyc_GH05_2642_MONOMER or MetaCyc_GH05_2832_MONOMER or MetaCyc_GH05_3409_MONOMER

439. MNXR61746_i, EC 3.4.11.4
   H2O + tripeptide ⇌ an L-amino acid + dipeptide  (intracellular)
   Genes: MetaCyc_GH05_488_MONOMER

440. MNXR36926_i, EC 3.4.13.9
   L-proline + an L-amino acid ⇌ a dipeptide with proline at carboxy terminal + H2O  (intracellular)
   Genes: MetaCyc_GH05_2140_MONOMER

441. MNXR61809_i, EC 3.4.24.57
   H2O + a O-sialoglycoprotein ⇌ a peptide  (intracellular)
   Genes: MetaCyc_GH05_3392_MONOMER

442. MNXR61786_i, EC 3.4.21.89
   H2O + a peptide with a leader sequence ⇌ a leader sequence + a peptide  (intracellular)
   Genes: MetaCyc_GH05_631_MONOMER or MetaCyc_GH05_2474_MONOMER

443. MNXR61748_i, EC 3.4.11.7
   a peptide + L-glutamate ⇌ a L-glutamyl peptide + H2O  (intracellular)
   Genes: MetaCyc_GH05_248_MONOMER

444. MNXR61747_i, EC 3.4.11.5
   L-proline + a peptide ⇌ a L-prolyl peptide + H2O  (intracellular)
   Genes: MetaCyc_GH05_2141_MONOMER

445. MNXR61744_i, EC 3.4.11.18
   H2O + a protein with N-terminal methionine ⇌ L-methionine zwitterion + a peptide  (intracellular)
   Genes: MetaCyc_GH05_3554_MONOMER or MetaCyc_GH05_3690_MONOMER

446. L-methionine:thioredoxin-disulfide S-oxidoreductase (MNXR8684_i), EC 1.8.4.11, 1.8.4.13
   thioredoxin + L-methionine (S)-S-oxide zwitterion ⇌ thioredoxin disulfide + H2O + L-methionine zwitterion  (intracellular)
   Genes: MetaCyc_GH05_1493_MONOMER

447. MNXR57577_i, EC 4.1.99.17
   3 H(+) + 5'-deoxyadenosine + formate + L-methionine zwitterion + 4-amino-2-methyl-5-phosphonatomethylpyrimidine(2-) + carbon monoxide ⇌ S-adenosyl-L-methionine + 5-amino-1-(5-phosphonato-D-ribosyl)imidazol-3-ium  (intracellular)
   Genes: MetaCyc_GH05_2953_MONOMER

448. MNXR24845_i, EC 2.1.1.33
   S-adenosyl-L-homocysteine + N7-methylguanine46 in tRNA ⇌ guanine46 in tRNA + S-adenosyl-L-methionine  (intracellular)
   Genes: MetaCyc_GH05_558_MONOMER

449. MNXR24116_i
   H(+) + S-adenosyl-L-homocysteine + a [protein]-N5-methyl-L-glutamine ⇌ S-adenosyl-L-methionine + a [protein]-L-glutamine  (intracellular)
   Genes: MetaCyc_GH05_165_MONOMER

450. MNXR57541_i, EC 2.1.1.221
   H(+) + S-adenosyl-L-homocysteine + N1-methylguanine9 in tRNA ⇌ guanine9 in tRNA + S-adenosyl-L-methionine  (intracellular)
   Genes: MetaCyc_GH05_2476_MONOMER

451. MNXR57540_i, EC 2.1.1.228
   H(+) + S-adenosyl-L-homocysteine + N1-methylguanine37 in tRNA ⇌ guanine37 in tRNA + S-adenosyl-L-methionine  (intracellular)
   Genes: MetaCyc_GH05_2476_MONOMER

452. R02961 (MNXR19359_i), EC 2.1.1.72
   H(+) + DNA-6-Methyl-Amino-Purines + S-adenosyl-L-homocysteine ⇌ DNA-Adenines + S-adenosyl-L-methionine  (intracellular)
   Genes: MetaCyc_GH05_3982_MONOMER or MetaCyc_GH05_3138_MONOMER or MetaCyc_GH05_2194_MONOMER

453. S-adenosyl-L-methionine:fluoride adenosyltransferase (MNXR8095_i), EC 2.5.1.63
   5'-deoxy-5'-fluoroadenosine + L-methionine zwitterion ⇌ S-adenosyl-L-methionine + fluoride  (intracellular)

454. MNXR49698_i, EC 2.1.1.-
   S-adenosyl-L-homocysteine + a methylated methyl acceptor ⇌ S-adenosyl-L-methionine + a demethylated methyl acceptor  (intracellular)

455. MNXR61474_i, EC 1.8.4.12
   thioredoxin + a protein-L-methionine-(R)-S-oxide ⇌ thioredoxin disulfide + H2O + L-methionine zwitterion  (intracellular)
   Genes: MetaCyc_GH05_2381_MONOMER

456. MNXR63596_i, EC 1.8.4.11
   thioredoxin + a protein-L-methionine-(S)-S-oxide ⇌ thioredoxin disulfide + H2O + L-methionine zwitterion  (intracellular)
   Genes: MetaCyc_GH05_2035_MONOMER

457. MNXR63944_i, EC 2.8.1.-
   H(+) + thioredoxin disulfide + HSO(3)(-) + hydrogen sulfide ⇌ thioredoxin + trioxidosulfanidosulfate(1-)  (intracellular)
   Genes: MetaCyc_GH05_1243_MONOMER

458. 2'-Deoxyribonucleoside diphosphate:oxidized-thioredoxin 2'-oxidoreductase (MNXR7457_i), EC 1.17.4.1
   thioredoxin + ribonucleoside diphosphate ⇌ thioredoxin disulfide + H2O + 2'-deoxyribonucleoside diphosphate  (intracellular)
   Genes: MetaCyc_GH05_2851_MONOMER or MetaCyc_GH05_2852_MONOMER

459. 2'-Deoxyribonucleoside triphosphate:oxydized-thioredoxin 2'-oxidoreductase (MNXR7456_i), EC 1.17.4.2
   thioredoxin + ribonucleoside triphosphate ⇌ thioredoxin disulfide + H2O + 2'-deoxyribonucleoside triphosphate  (intracellular)
   Genes: MetaCyc_GH05_120_MONOMER or MetaCyc_GH05_121_MONOMER

460. Deoxynucleoside triphosphate:DNA deoxynucleotidyltransferase (MNXR59141_i), EC 2.7.7.31, 2.7.7.49, 2.7.7.7
   2'-deoxyribonucleoside triphosphate + DNA ⇌ diphosphate(3-) + DNA  (intracellular)
   Genes: MetaCyc_GH05_3877_MONOMER or MetaCyc_GH05_85_MONOMER or MetaCyc_GH05_286_MONOMER or MetaCyc_GH05_1795_MONOMER or MetaCyc_GH05_2_MONOMER or MetaCyc_GH05_35_MONOMER or MetaCyc_GH05_2453_MONOMER or MetaCyc_GH05_2856_MONOMER or MetaCyc_GH05_3004_MONOMER or MetaCyc_GH05_3051_MONOMER or MetaCyc_GH05_3458_MONOMER or MetaCyc_GH05_3894_MONOMER or MetaCyc_GH05_3937_MONOMER or MetaCyc_GH05_3940_MONOMER

461. MNXR36846_i, EC 3.1.11.2
   DNA ⇌ DNA + a nucleoside monophosphate  (intracellular)
   Genes: MetaCyc_GH05_1619_MONOMER

462. MNXR38001_i, EC 3.1.13.5
   a tRNA precursor with a 5' extension and a short 3' extension ⇌ a tRNA precursor with a 5' extension + a nucleoside monophosphate  (intracellular)

463. MNXR37999_i, EC 2.7.7.56
   ribonucleoside diphosphate + a tRNA precursor with a 5' extension ⇌ a tRNA precursor with a 5' extension and a short 3' extension + phosphate  (intracellular)

464. MNXR24313_i, EC 3.1.26.12
   a polycistronic tRNA precursor ⇌ a tRNA precursor with a 5' extension and a short 3' extension + a polycistronic tRNA precursor  (intracellular)
   Genes: MetaCyc_GH05_3026_MONOMER

465. MNXR37998_i, EC 3.1.13.1
   a tRNA precursor with a 5' extension and a long 3' trailer ⇌ a tRNA precursor with a 5' extension and a short 3' extension + a nucleoside monophosphate  (intracellular)
   Genes: MetaCyc_GH05_3026_MONOMER

466. MNXR19665_i, EC 3.1.26.5
   a tRNA precursor with a 5' extension and a short 3' extension ⇌ a single-stranded RNA + a tRNA precursor with a short 3' extension  (intracellular)
   Genes: MetaCyc_GH05_3026_MONOMER or MetaCyc_GH05_3776_MONOMER

467. MNXR24321_i, EC 3.1.26.12
   RNase E mRNA processing substrate ⇌ RNase E processing product mRNA + a single-stranded RNA  (intracellular)
   Genes: MetaCyc_GH05_3026_MONOMER

468. MNXR19661_i, EC 3.1.26.12
   RNase E degradation substrate mRNA ⇌ a single-stranded RNA  (intracellular)
   Genes: MetaCyc_GH05_3026_MONOMER

469. MNXR24322_i, EC 3.1.26.12
   5S rRNA + 2 a single-stranded RNA ⇌ 9S rRNA  (intracellular)
   Genes: MetaCyc_GH05_3026_MONOMER

470. MNXR24323_i, EC 3.1.26.12
   RNase G degradation substrate mRNA ⇌ 2 a single-stranded RNA  (intracellular)
   Genes: MetaCyc_GH05_3026_MONOMER

471. MNXR24308_i, EC 3.1.26.5
   a tRNA precursor with a 5' extension ⇌ a single-stranded RNA + an uncharged tRNA  (intracellular)
   Genes: MetaCyc_GH05_3026_MONOMER or MetaCyc_GH05_3776_MONOMER

472. MNXR19663_i, EC 3.1.26.3
   RNase III mRNA processing substrate ⇌ RNase III processing product mRNA + 2 a single-stranded RNA  (intracellular)
   Genes: MetaCyc_GH05_3026_MONOMER or MetaCyc_GH05_2485_MONOMER

473. MNXR38002_i, EC 3.1.13.5
   a tRNA precursor with a short 3' extension ⇌ an uncharged tRNA + a nucleoside monophosphate  (intracellular)

474. MNXR38000_i, EC 2.7.7.56
   ribonucleoside diphosphate + an uncharged tRNA ⇌ a tRNA precursor with a short 3' extension + phosphate  (intracellular)

475. MNXR37944_i, EC 3.1.13.1
   a tRNA precursor with a 5' extension and a long 3' trailer ⇌ a tRNA precursor with a 5' extension + a nucleoside monophosphate  (intracellular)
   Genes: MetaCyc_GH05_267_MONOMER

476. MNXR36848_i, EC 3.1.13.1
   a nucleoside monophosphate ⇌ RNase II degradation substrate mRNA  (intracellular)
   Genes: MetaCyc_GH05_3026_MONOMER

477. MNXR61655_i, EC 3.1.26.4
   H2O + a RNA-DNA hybrid ⇌ DNA + a nucleoside monophosphate  (intracellular)
   Genes: MetaCyc_GH05_446_MONOMER or MetaCyc_GH05_2472_MONOMER

478. RXN0-7023
   RNase R degradation substrate RNA: + H2O ⇌ a nucleoside monophosphate + a diribonucleotide:  (intracellular)
   Genes: MetaCyc_GH05_267_MONOMER

479. MNXR61637_i, EC 3.1.11.6
   H2O + single-stranded DNA ⇌ a single-stranded oligodeoxyribonucleotide + a nucleoside monophosphate  (intracellular)
   Genes: MetaCyc_GH05_1930_MONOMER or MetaCyc_GH05_1931_MONOMER

480. MNXR61738_i, EC 3.2.2.21
   DNA + an alkylated nucleobase ⇌ an alkylated DNA + H2O  (intracellular)
   Genes: MetaCyc_GH05_1366_MONOMER

481. MNXR36856_i, EC 3.1.21.3
   ATP + DNA ⇌ ADP + a double stranded DNA with 5'-terminal phosphate + phosphate  (intracellular)
   Genes: MetaCyc_GH05_2195_MONOMER

482. MNXR24306_i, EC 3.1.26.12
   a polycistronic tRNA precursor ⇌ a polycistronic tRNA precursor + a tRNA precursor with a 5' extension and a long 3' trailer  (intracellular)
   Genes: MetaCyc_GH05_3026_MONOMER

483. diphosphate phosphohydrolase (MNXR4373_i), EC 3.6.1.1
   H(+) + 2 phosphate ⇌ diphosphate(3-) + H2O  (intracellular)
   Genes: MetaCyc_GH05_2675_MONOMER

484. MNXR62383_i, EC 2.5.1.-
   Geranylgeranyl diphosphate + 3 Isopentenyl diphosphate ⇌ 3 diphosphate(3-) + all-trans-Heptaprenyl diphosphate  (intracellular)
   Genes: MetaCyc_GH05_416_MONOMER

485. MNXR62670_i, EC 6.2.1.3
   2 H(+) + 3-oxocholest-4-en-26-oate + CoA + ATP ⇌ diphosphate(3-) + AMP + 3-oxocholest-4-en-26-oyl-CoA  (intracellular)
   Genes: MetaCyc_GH05_2621_MONOMER

486. MNXR22341_i, EC 6.2.1.3
   diphosphate(3-) + AMP + 3-[(3aS,4S,7aS)-7a-methyl-1,5-dioxo-octahydro-1H-inden-4-yl]propanoyl-CoA ⇌ CoA + ATP + 9,17-dioxo-1,2,3,4,10,19-hexanorandrostan-5-oate  (intracellular)
   Genes: MetaCyc_GH05_2621_MONOMER

487. RXN66-484
   pristanate + CoA + ATP ⇌ pristanoyl-CoA + diphosphate(3-) + AMP  (intracellular)
   Genes: MetaCyc_GH05_2621_MONOMER

488. RXN66-480
   phytenate: C20H37O2 + ATP + CoA ⇌ phytenoyl-CoA: C41H68N7O17P3S + AMP + diphosphate(3-)  (intracellular)
   Genes: MetaCyc_GH05_2621_MONOMER

489. MNXR2010_i, EC 6.2.1.3
   diphosphate(3-) + AMP + oleoyl-CoA(4-) ⇌ CoA + ATP + oleate  (intracellular)
   Genes: MetaCyc_GH05_2621_MONOMER

490. MNXR22988_i, EC 6.2.1.3
   diphosphate(3-) + AMP + acyl-CoA ⇌ CoA + ATP + oleate  (intracellular)
   Genes: MetaCyc_GH05_2621_MONOMER

491. MNXR22237_i, EC 3.1.1.1
   H2O + an all-trans-retinyl ester ⇌ oleate + all-trans-retinol  (intracellular)
   Genes: MetaCyc_GH05_2243_MONOMER

492. MNXR36854_i, EC 3.1.2.14
   H2O + an oleoyl-[acp] ⇌ oleate + holo-[acyl-carrier protein]  (intracellular)

493. MNXR37889_i, EC 3.1.2.14
   petroselinate + holo-[acyl-carrier protein] ⇌ a petroselinoyl-[acp] + H2O  (intracellular)

494. MNXR64018_i, EC 2.3.1.41
   a cis-delta19-C38:1-[acp] + a malonyl-[acp] ⇌ a cis-delta21-3-oxo-C40:1-[acp] + CO(2) + holo-[acyl-carrier protein]  (intracellular)

495. MNXR37479_i
   intracellular S0 + holo-[acyl-carrier protein] ⇌ a perthiol + intracellular S0  (intracellular)

496. MNXR37480_i
   a DsrEFH complex + a perthiol ⇌ [DsrEFH complex] persulfide + holo-[acyl-carrier protein]  (intracellular)

497. MNXR21810_i
   a DsrEFH complex + [DsrC] persulfide ⇌ [DsrEFH complex] persulfide + a DsrC sulfur carrier protein  (intracellular)

498. MNXR21792_i
   a DsrC protein with an intramolecular disulfide bond ⇌ a DsrC sulfur carrier protein  (intracellular)

499. MNXR21790_i, EC 1.8.99.1
   3 H2O + [DsrC] persulfide ⇌ HSO(3)(-) + a DsrC sulfur carrier protein  (intracellular)
   Genes: MetaCyc_GH05_1815_MONOMER

500. MNXR23192_i
   H(+) + HSO(3)(-) ⇌ HSO(3)(-)  (intracellular)

501. MNXR21811_i, EC 1.8.99.1
   3 H2O + [DsrC] persulfide ⇌ HSO(3)(-) + a DsrC protein with an intramolecular disulfide bond  (intracellular)
   Genes: MetaCyc_GH05_1815_MONOMER

502. MNXR37478_i
   a DsrC protein with an intramolecular disulfide bond + hydrogen sulfide ⇌ [DsrC] persulfide  (intracellular)

503. MNXR64033_i, EC 2.3.1.41
   a cis-delta7-C26:1-[acp] + a malonyl-[acp] ⇌ a cis-delta9-3-oxo-C28:1-[acp] + CO(2) + holo-[acyl-carrier protein]  (intracellular)

504. MNXR62017_i, EC 2.3.1.39
   H(+) + holo-[acyl-carrier protein] + malonyl-CoA ⇌ CoA + a malonyl-[acp]  (intracellular)
   Genes: MetaCyc_GH05_3720_MONOMER

505. MNXR62231_i
   2-Hydroxymuconate semialdehyde + CO(2) ⇌ H(+) + H(+) + 2-hydroxy-5-carboxymuconate-6-semialdehyde  (intracellular)

506. MNXR21085_i
   H(+) + 2-hydroxy-5-carboxymuconate-6-semialdehyde ⇌ 3,4-dihydroxybenzoate + dioxygen  (intracellular)

507. (S)-2-Hydroxy-acid:oxygen 2-oxidoreductase (MNXR14788_i), EC 1.1.3.15
   hydrogen peroxide + a 2-oxocarboxylate ⇌ a (2S)-2-hydroxycarboxylate + dioxygen  (intracellular)
   Genes: MetaCyc_GH05_1111_MONOMER

508. superoxide:superoxide oxidoreductase (MNXR4893_i), EC 1.15.1.1
   2 H(+) + 2 superoxide ⇌ hydrogen peroxide + dioxygen  (intracellular)
   Genes: MetaCyc_GH05_2382_MONOMER

509. MNXR26753_i, EC 1.10.3.9
   2 plastoquinol-9 + dioxygen ⇌ 2 plastoquinone-9 + 2 H2O + 4 hnu  (intracellular)

510. Plastoquinol:oxidized-plastocyanin oxidoreductase (MNXR60778_i), EC 1.10.9.1, 1.10.99.1
   2 H(+) + plastoquinol-9 + 2 an oxidized plastocyanin ⇌ 4 H(+) + plastoquinone-9 + 2 a reduced plastocyanin  (intracellular)

511. plastocyanin:ferredoxin oxidoreductase (light-dependent) (MNXR61180_i), EC 1.97.1.12
   reduced ferredoxin + an oxidized plastocyanin ⇌ oxidized ferredoxin + hnu + a reduced plastocyanin  (intracellular)

512. MNXR22261_i, EC 1.4.3.19
   H(+) + 2-iminoacetate + hydrogen peroxide ⇌ glycine + dioxygen  (intracellular)
   Genes: MetaCyc_GH05_1175_MONOMER

513. L-threo-3-Phenylserine benzaldehyde-lyase (glycine-forming) (MNXR7162_i), EC 4.1.2.26
   glycine + benzaldehyde ⇌ L-threo-3-phenylserine zwitterion  (intracellular)
   Genes: MetaCyc_GH05_2329_MONOMER

514. MNXR24112_i, EC 1.2.4.1
   H(+) + pyruvate + a [pyruvate dehydrogenase E2 protein] N6-lipoyl-L-lysine ⇌ CO(2) + a [pyruvate dehydrogenase E2 protein] N6-S-acetyldihydrolipoyl-L-lysine  (intracellular)